# Biosynthesis of cofactors - Bradyrhizobium cosmicum (part 2 of 2)
KEGG pathway brs01240
Organism: Bradyrhizobium cosmicum (Prokaryotes > Bacteria > Alphaproteobacteria > Bradyrhizobium)
Derived from the reference map by orthology, which does not show that the pathway is active here.

## Riboflavin biosynthesis, plants and bacteria, GTP => riboflavin/FMN/FAD (module M00125, partly present)
6. 5-Amino-6-(1-D-ribitylamino)uracil + L-3,4-Dihydroxybutan-2-one 4-phosphate => 6,7-Dimethyl-8-(D-ribityl)lumazine. 5-Amino-6-(1-D-ribitylamino)uracil + L-3,4-Dihydroxybutan-2-one 4-phosphate <=> 6,7-Dimethyl-8-(D-ribityl)lumazine + 2 H2O + Orthophosphate (R04457, EC 2.5.1.78). Catalysed by 6,7-dimethyl-8-ribityllumazine synthase: ribH (S23_31800), ribH (S23_60830).
7. 6,7-Dimethyl-8-(D-ribityl)lumazine => Riboflavin. 2 6,7-Dimethyl-8-(D-ribityl)lumazine <=> Riboflavin + 5-Amino-6-(1-D-ribitylamino)uracil (R00066, EC 2.5.1.9). Catalysed by riboflavin synthase: ribE (S23_31790).
8. Riboflavin => FMN. ATP + Riboflavin <=> ADP + FMN (R00549, EC 2.7.1.26). Catalysed by riboflavin kinase / FMN adenylyltransferase: ribF (S23_61130).
9. FMN => FAD. ATP + FMN <=> Diphosphate + FAD (R00161, EC 2.7.7.2). Catalysed by riboflavin kinase / FMN adenylyltransferase: ribF.

## Pimeloyl-ACP biosynthesis, BioC-BioH pathway, malonyl-ACP => pimeloyl-ACP (module M00572, partly present)
1. Malonyl-[acyl-carrier protein] => Malonyl-[acp] methyl ester. Reaction R09543. No gene is listed for this step.
2. Malonyl-[acp] methyl ester => 3-Ketoglutaryl-[acp] methyl ester. Malonyl-[acp] methyl ester + Malonyl-[acyl-carrier protein] <=> 3-Ketoglutaryl-[acp] methyl ester + CO2 + Acyl-carrier protein (R10115, EC 2.3.1.179, 2.3.1.41). Catalysed by 3-oxoacyl-[acyl-carrier-protein] synthase I: fabB (S23_00590); 3-oxoacyl-[acyl-carrier-protein] synthase II: fabF (S23_41730), fabF (S23_44400), S23_44410, fabF (S23_54560).
3. 3-Ketoglutaryl-[acp] methyl ester => 3-Hydroxyglutaryl-[acp] methyl ester. 3-Ketoglutaryl-[acp] methyl ester + NADPH + H+ <=> 3-Hydroxyglutaryl-[acp] methyl ester + NADP+ (R10116, EC 1.1.1.100). Catalysed by 3-oxoacyl-[acyl-carrier protein] reductase: S23_06640, S23_06890, S23_08970, S23_09040, bdhA (S23_10640), S23_10650, S23_26180, fabG (S23_41750), S23_42340, S23_49720, fabG (S23_52530), S23_55430, S23_63450, S23_65650.
4. 3-Hydroxyglutaryl-[acp] methyl ester => Enoylglutaryl-[acp] methyl ester. 3-Hydroxyglutaryl-[acp] methyl ester <=> Enoylglutaryl-[acp] methyl ester + H2O (R10117, EC 4.2.1.59). Catalysed by 3-hydroxyacyl-[acyl-carrier-protein] dehydratase: fabZ (S23_33370), S23_44390.
5. Enoylglutaryl-[acp] methyl ester => Glutaryl-[acp] methyl ester. Enoylglutaryl-[acp] methyl ester + NADPH + H+ <=> Glutaryl-[acp] methyl ester + NADP+ (R10118, EC 1.3.1.10). Catalysed by enoyl-[acyl-carrier protein] reductase I: fabI (S23_00580), fabI (S23_53350).
6. Glutaryl-[acp] methyl ester => 3-Ketopimeloyl-[acp] methyl ester. Glutaryl-[acp] methyl ester + Malonyl-[acyl-carrier protein] <=> 3-Ketopimeloyl-[acp] methyl ester + CO2 + Acyl-carrier protein (R10119, EC 2.3.1.179, 2.3.1.41). Catalysed by 3-oxoacyl-[acyl-carrier-protein] synthase I: fabB; 3-oxoacyl-[acyl-carrier-protein] synthase II: fabF, S23_44410.
7. 3-Ketopimeloyl-[acp] methyl ester => 3-Hydroxypimeloyl-[acp] methyl ester. 3-Ketopimeloyl-[acp] methyl ester + NADPH + H+ <=> 3-Hydroxypimeloyl-[acp] methyl ester + NADP+ (R10120, EC 1.1.1.100). Catalysed by 3-oxoacyl-[acyl-carrier protein] reductase: S23_06640, S23_06890, S23_08970, S23_09040, bdhA, S23_10650, S23_26180, fabG, S23_42340, S23_49720, S23_55430, S23_63450, S23_65650.
8. 3-Hydroxypimeloyl-[acp] methyl ester => Enoylpimeloyl-[acp] methyl ester. 3-Hydroxypimeloyl-[acp] methyl ester <=> Enoylpimeloyl-[acp] methyl ester + H2O (R10121, EC 4.2.1.59). Catalysed by 3-hydroxyacyl-[acyl-carrier-protein] dehydratase: fabZ, S23_44390.
9. Enoylpimeloyl-[acp] methyl ester => Pimeloyl-[acyl-carrier protein] methyl ester. Enoylpimeloyl-[acp] methyl ester + NADPH + H+ <=> Pimeloyl-[acyl-carrier protein] methyl ester + NADP+ (R10122, EC 1.3.1.10). Catalysed by enoyl-[acyl-carrier protein] reductase I: fabI.
10. Pimeloyl-[acyl-carrier protein] methyl ester => Pimeloyl-[acyl-carrier protein]. Reaction R09725. No gene is listed for this step.

## NAD biosynthesis, tryptophan => quinolinate => NAD (module M00912, partly present)
1. L-Tryptophan => L-Formylkynurenine. L-Tryptophan + Oxygen <=> L-Formylkynurenine (R00678, EC 1.13.11.11). Catalysed by tryptophan 2,3-dioxygenase: S23_40990.
2. L-Formylkynurenine => L-Kynurenine. L-Formylkynurenine + H2O <=> Formate + L-Kynurenine (R01959, EC 3.5.1.9). Catalysed by arylformamidase: S23_41000.
3. L-Kynurenine => 3-Hydroxy-L-kynurenine. Reaction R01960. No gene is listed for this step.
4. 3-Hydroxy-L-kynurenine => 3-Hydroxyanthranilate. 3-Hydroxy-L-kynurenine + H2O <=> 3-Hydroxyanthranilate + L-Alanine (R02668, EC 3.7.1.3). Catalysed by kynureninase: S23_40980.
5. 3-Hydroxyanthranilate => 2-Amino-3-carboxymuconate semialdehyde. Reaction R02665. No gene is listed for this step.
6. 2-Amino-3-carboxymuconate semialdehyde => Quinolinate. Quinolinate + H2O <=> 2-Amino-3-carboxymuconate semialdehyde (R04293). Non-enzymatic.
7. Quinolinate => Nicotinate D-ribonucleotide. Reaction R03348 (nadC), as in step 3 of module M00115.
8. Nicotinate D-ribonucleotide => Deamino-NAD+. Reaction R03005 (nadD), as in step 4 of module M00115.
9. Deamino-NAD+ => NAD+. Reaction R00189 (nadE), as in step 5 of module M00115. Alternatively: Reaction R00257 (nadE), as in step 5 of module M00115.

## De novo pyrimidine biosynthesis, glutamine (+ PRPP) => UMP (module M00051, partly present)
1. L-Glutamine => Carbamoyl phosphate. 2 ATP + L-Glutamine + HCO3- + H2O <=> 2 ADP + Orthophosphate + L-Glutamate + Carbamoyl phosphate (R00575, EC 6.3.5.5). Catalysed by carbamoyl-phosphate synthase large subunit: carB (S23_59800); carbamoyl-phosphate synthase small subunit: carA (S23_59720).
2. Carbamoyl phosphate => N-Carbamoyl-L-aspartate. Carbamoyl phosphate + L-Aspartate <=> Orthophosphate + N-Carbamoyl-L-aspartate (R01397, EC 2.1.3.2). Catalysed by aspartate carbamoyltransferase catalytic subunit: pyrB (S23_31190).
3. N-Carbamoyl-L-aspartate => (S)-Dihydroorotate. (S)-Dihydroorotate + H2O <=> N-Carbamoyl-L-aspartate (R01993, EC 3.5.2.3). Catalysed by dihydroorotase: S23_06780, S23_31180, pyrC (S23_54270).
4. (S)-Dihydroorotate => Orotate. (S)-Dihydroorotate + Quinone <=> Orotate + Hydroquinone (R01868, EC 1.3.5.2). Catalysed by dihydroorotate dehydrogenase: pyrD (S23_66820).
5. Orotate + 5-Phospho-alpha-D-ribose 1-diphosphate => Orotidine 5'-phosphate. Orotidine 5'-phosphate + Diphosphate <=> Orotate + 5-Phospho-alpha-D-ribose 1-diphosphate (R01870, EC 2.4.2.10). Catalysed by orotate phosphoribosyltransferase: pyrE (S23_66700).
6. Orotidine 5'-phosphate => UMP. Orotidine 5'-phosphate <=> UMP + CO2 (R00965, EC 4.1.1.23). Catalysed by orotidine-5'-phosphate decarboxylase: pyrF (S23_01530).

## Thiamine biosynthesis, prokaryotes, AIR (+ DXP/glycine) => TMP/TPP (module M00895, partly present)
1. Sulfur-carrier protein => Adenylyl-[sulfur-carrier protein]. Reaction R07459. No gene is listed for this step.
2. Adenylyl-[sulfur-carrier protein] => Thiocarboxy-[sulfur-carrier protein]. Reaction R07461. No gene is listed for this step.
3. New starting compound: Glycine => Iminoglycine. Glycine + Oxygen <=> Iminoglycine + Hydrogen peroxide (R07463, EC 1.4.3.19). Catalysed by glycine oxidase: thiO (S23_16560).
4. 1-Deoxy-D-xylulose 5-phosphate + Iminoglycine + Thiocarboxy-[sulfur-carrier protein] => 2-[(2R,5Z)-2-Carboxy-4-methylthiazol-5(2H)-ylidene]ethyl phosphate. 1-Deoxy-D-xylulose 5-phosphate + Iminoglycine + Thiocarboxy-[sulfur-carrier protein] <=> 2-[(2R,5Z)-2-Carboxy-4-methylthiazol-5(2H)-ylidene]ethyl phosphate + Sulfur-carrier protein + 2 H2O (R10247, EC 2.8.1.10). Catalysed by thiazole synthase: thiG (S23_16540).
5. 2-[(2R,5Z)-2-Carboxy-4-methylthiazol-5(2H)-ylidene]ethyl phosphate => 2-(2-Carboxy-4-methylthiazol-5-yl)ethyl phosphate. Reaction R09977. No gene is listed for this step.
6. New starting compound: Aminoimidazole ribotide => 4-Amino-2-methyl-5-(phosphooxymethyl)pyrimidine. Aminoimidazole ribotide + S-Adenosyl-L-methionine <=> 4-Amino-2-methyl-5-(phosphooxymethyl)pyrimidine + 5'-Deoxyadenosine + L-Methionine + Formate + CO (R03472, EC 4.1.99.17). Catalysed by phosphomethylpyrimidine synthase: thiC (S23_16520).
7. 4-Amino-2-methyl-5-(phosphooxymethyl)pyrimidine => 4-Amino-5-hydroxymethyl-2-methylpyrimidine diphosphate. ATP + 4-Amino-2-methyl-5-(phosphooxymethyl)pyrimidine <=> ADP + 4-Amino-5-hydroxymethyl-2-methylpyrimidine diphosphate (R04509, EC 2.7.4.7). Catalysed by hydroxymethylpyrimidine/phosphomethylpyrimidine kinase: thiD (S23_23520).
8. 4-Amino-5-hydroxymethyl-2-methylpyrimidine diphosphate + 2-(2-Carboxy-4-methylthiazol-5-yl)ethyl phosphate => Thiamin monophosphate. 4-Amino-5-hydroxymethyl-2-methylpyrimidine diphosphate + 2-(2-Carboxy-4-methylthiazol-5-yl)ethyl phosphate <=> Thiamin monophosphate + Diphosphate + CO2 (R10712, EC 2.5.1.3). Catalysed by thiamine-phosphate pyrophosphorylase: S23_10950, thiE (S23_16530).
9. Thiamin monophosphate => Thiamin diphosphate. ATP + Thiamin monophosphate <=> ADP + Thiamin diphosphate (R00617, EC 2.7.4.16). Catalysed by thiamine-monophosphate kinase: S23_31820.

## Ubiquinone biosynthesis, prokaryotes, chorismate (+ polyprenyl-PP) => ubiquinol (module M00117, partly present)
1. Chorismate <=> 4-Hydroxybenzoate. Reaction R01302. No gene is listed for this step.
2. 4-Hydroxybenzoate + all-trans-Polyprenyl diphosphate => 4-Hydroxy-3-polyprenylbenzoate. all-trans-Polyprenyl diphosphate + 4-Hydroxybenzoate <=> 4-Hydroxy-3-polyprenylbenzoate + Diphosphate (R05000, EC 2.5.1.39). Catalysed by 4-hydroxybenzoate polyprenyltransferase: ubiA (S23_61480).
3. 4-Hydroxy-3-polyprenylbenzoate => 2-Polyprenylphenol. Reaction R04985. No gene is listed for this step.
4. 2-Polyprenylphenol => 2-Polyprenyl-6-hydroxyphenol. Reaction R08768. No gene is listed for this step.
5. 2-Polyprenyl-6-hydroxyphenol => 2-Polyprenyl-6-methoxyphenol. 2-Polyprenyl-6-hydroxyphenol + S-Adenosyl-L-methionine <=> 2-Polyprenyl-6-methoxyphenol + S-Adenosyl-L-homocysteine (R08769, EC 2.1.1.222). Catalysed by 2-polyprenyl-6-hydroxyphenyl methylase / 3-demethylubiquinone-9 3-methyltransferase: ubiG (S23_05880), S23_23160.
6. 2-Polyprenyl-6-methoxyphenol => 2-Methoxy-6-all-trans-polyprenyl-1,4-benzoquinol. 2-Polyprenyl-6-methoxyphenol + Oxygen <=> 2-Methoxy-6-all-trans-polyprenyl-1,4-benzoquinol + H2O (R12658, EC 1.14.13.-). Catalysed by 2-octaprenyl-6-methoxyphenol hydroxylase: S23_02330, S23_35250.
7. 2-Methoxy-6-all-trans-polyprenyl-1,4-benzoquinol => 5-Methoxy-2-methyl-3-(all-trans-polyprenyl)benzene-1,4-diol. S-Adenosyl-L-methionine + 2-Methoxy-6-all-trans-polyprenyl-1,4-benzoquinol <=> S-Adenosyl-L-homocysteine + 5-Methoxy-2-methyl-3-(all-trans-polyprenyl)benzene-1,4-diol (R09737, EC 2.1.1.201). Catalysed by demethylmenaquinone methyltransferase / 2-methoxy-6-polyprenyl-1,4-benzoquinol methylase: ubiE (S23_00720).
8. 5-Methoxy-2-methyl-3-(all-trans-polyprenyl)benzene-1,4-diol => 3-Demethylubiquinol. Reaction R12067. No gene is listed for this step.
9. 3-Demethylubiquinol => Ubiquinol. S-Adenosyl-L-methionine + 3-Demethylubiquinol <=> S-Adenosyl-L-homocysteine + Ubiquinol (R12657, EC 2.1.1.64). Catalysed by 2-polyprenyl-6-hydroxyphenyl methylase / 3-demethylubiquinone-9 3-methyltransferase: ubiG, S23_23160.

## Pyridoxal phosphate biosynthesis, erythrose-4P => pyridoxal-P (module M00124, partly present)
1. D-Erythrose 4-phosphate <=> 4-Phospho-D-erythronate. Reaction R01825. No gene is listed for this step.
2. 4-Phospho-D-erythronate <=> 2-Oxo-3-hydroxy-4-phosphobutanoate. Reaction R04210. No gene is listed for this step.
3. 2-Oxo-3-hydroxy-4-phosphobutanoate <=> O-Phospho-4-hydroxy-L-threonine. O-Phospho-4-hydroxy-L-threonine + 2-Oxoglutarate <=> 2-Oxo-3-hydroxy-4-phosphobutanoate + L-Glutamate (R05085, EC 2.6.1.52). Catalysed by phosphoserine aminotransferase: serC (S23_60120).
4. O-Phospho-4-hydroxy-L-threonine => 2-Amino-3-oxo-4-phosphonooxybutyrate. O-Phospho-4-hydroxy-L-threonine + NAD+ <=> 2-Amino-3-oxo-4-phosphonooxybutyrate + NADH + H+ (R05681, EC 1.1.1.262). Catalysed by 4-hydroxythreonine-4-phosphate dehydrogenase: pdxA (S23_41590).
5. 2-Amino-3-oxo-4-phosphonooxybutyrate => 3-Amino-2-oxopropyl phosphate. 2-Amino-3-oxo-4-phosphonooxybutyrate <=> 3-Amino-2-oxopropyl phosphate + CO2 (R07406, EC 1.1.1.262). Catalysed by 4-hydroxythreonine-4-phosphate dehydrogenase: pdxA.
6. 3-Amino-2-oxopropyl phosphate => Pyridoxine phosphate. 3-Amino-2-oxopropyl phosphate + 1-Deoxy-D-xylulose 5-phosphate <=> Pyridoxine phosphate + Orthophosphate + 2 H2O (R05838, EC 2.6.99.2). Catalysed by pyridoxine 5-phosphate synthase: pdxJ (S23_31470).
7. Pyridoxine phosphate => Pyridoxal phosphate. Pyridoxine phosphate + Oxygen <=> Hydrogen peroxide + Pyridoxal phosphate (R00278, EC 1.4.3.5). Catalysed by pyridoxamine 5'-phosphate oxidase: pdxH (S23_53400).

## C1-unit interconversion, prokaryotes (module M00140, partly present)
1. Tetrahydrofolate => 5,10-Methylenetetrahydrofolate. 5,10-Methylenetetrahydrofolate + Glycine + H2O <=> Tetrahydrofolate + L-Serine (R00945, EC 2.1.2.1). Catalysed by glycine hydroxymethyltransferase: glyA (S23_31760).
2. 5,10-Methylenetetrahydrofolate <=> 5,10-Methenyltetrahydrofolate. 5,10-Methylenetetrahydrofolate + NADP+ <=> 5,10-Methenyltetrahydrofolate + NADPH (R01220, EC 1.5.1.5). Catalysed by methylenetetrahydrofolate dehydrogenase (NADP+) / methenyltetrahydrofolate cyclohydrolase: folD (S23_02840).
3. 5,10-Methenyltetrahydrofolate <=> 10-Formyltetrahydrofolate. 5,10-Methenyltetrahydrofolate + H2O <=> 10-Formyltetrahydrofolate + H+ (R01655, EC 3.5.4.9). Catalysed by methylenetetrahydrofolate dehydrogenase (NADP+) / methenyltetrahydrofolate cyclohydrolase: folD.
4. 10-Formyltetrahydrofolate => Tetrahydrofolate. Reaction R00943. No gene is listed for this step.

## Pantothenate biosynthesis, valine/L-aspartate => pantothenate (module M00119, partly present)
1. L-Valine <=> 3-Methyl-2-oxobutanoic acid. L-Valine + 2-Oxoglutarate <=> 3-Methyl-2-oxobutanoic acid + L-Glutamate (R01214, EC 2.6.1.42). Catalysed by branched-chain amino acid aminotransferase: ilvE (S23_05730), S23_60900.
2. 3-Methyl-2-oxobutanoic acid => 2-Dehydropantoate. Reaction R01226. No gene is listed for this step.
3. 2-Dehydropantoate => (R)-Pantoate. (R)-Pantoate + NADP+ <=> 2-Dehydropantoate + NADPH + H+ (R02472, EC 1.1.1.169). Catalysed by 2-dehydropantoate 2-reductase: S23_02450, S23_06670, S23_06960, S23_35120, S23_48540.
4. New starting compound: L-Aspartate => beta-Alanine. Reaction R00489. No gene is listed for this step.
5. (R)-Pantoate + beta-Alanine => Pantothenate. ATP + (R)-Pantoate + beta-Alanine <=> AMP + Diphosphate + Pantothenate (R02473, EC 6.3.2.1). Catalysed by pantoate--beta-alanine ligase: panC (S23_30480).

## Further reactions
- Demethylmenaquinol => Menaquinol. Demethylmenaquinol + S-Adenosyl-L-methionine <=> Menaquinol + S-Adenosyl-L-homocysteine (R09736, EC 2.1.1.163). Catalysed by demethylmenaquinone methyltransferase / 2-methoxy-6-polyprenyl-1,4-benzoquinol methylase: ubiE.
- Coproporphyrin III => Fe-coproporphyrin III. Fe-coproporphyrin III + 2 H+ <=> Coproporphyrin III + Fe2+ (R11329, EC 4.99.1.9). Catalysed by protoporphyrin/coproporphyrin ferrochelatase: hemH.
- Glycine => 5-Aminolevulinate. Succinyl-CoA + Glycine <=> 5-Aminolevulinate + CoA + CO2 (R00830, EC 2.3.1.37). Catalysed by 5-aminolevulinate synthase: hemA (S23_08200), hemA (S23_19500).
- Sirohydrochlorin => Siroheme. Siroheme + 2 H+ <=> Fe2+ + Sirohydrochlorin (R02864, EC 4.99.1.4). Catalysed by uroporphyrin-III C-methyltransferase / precorrin-2 dehydrogenase / sirohydrochlorin ferrochelatase: S23_10410.
- D-Glucose 1-phosphate => UDP-glucose. UTP + D-Glucose 1-phosphate <=> Diphosphate + UDP-glucose (R00289, EC 2.7.7.9). Catalysed by UTP--glucose-1-phosphate uridylyltransferase: exoN (S23_10690).
- UDP-glucose => UDP-glucuronate. UDP-glucose + H2O + 2 NAD+ <=> UDP-glucuronate + 2 NADH + 2 H+ (R00286, EC 1.1.1.22). Catalysed by UDPglucose 6-dehydrogenase: ugdH (S23_56400), ugdH (S23_66640).
- L-Gulonate => L-Gulono-1,4-lactone. L-Gulono-1,4-lactone + H2O <=> L-Gulonate (R02933, EC 3.1.1.17). Catalysed by gluconolactonase: S23_16070, S23_18910, S23_45340, S23_50560, S23_51800, S23_51880.
- Thiamin monophosphate => Thiamine. Thiamin monophosphate + H2O <=> Thiamine + Orthophosphate (R02135, EC 3.1.3.1). Catalysed by alkaline phosphatase: S23_03110.
- 3-Aminopropanal => beta-Alanine. 3-Aminopropanal + NAD+ + H2O <=> beta-Alanine + NADH + H+ (R00904, EC 1.2.1.3). Catalysed by aldehyde dehydrogenase (NAD+): S23_06870, S23_51810, S23_62250.
- Phylloquinone => Phylloquinol. Phylloquinone + NADH + H+ <=> Phylloquinol + NAD+ (R03816, EC 1.6.5.2). Catalysed by NAD(P)H dehydrogenase (quinone): wrbA (S23_61920); NAD(P)H dehydrogenase (quinone): S23_14500.
- Heme => Heme O. Heme + H2O + trans,trans-Farnesyl diphosphate <=> Heme O + Diphosphate (R07411, EC 2.5.1.141). Catalysed by heme o synthase: coxE (S23_07920).
- Heme O => Heme A. Heme O + H2O + 2 Acceptor <=> Heme A + 2 Reduced acceptor (R07412, EC 1.17.99.9). Catalysed by heme a synthase: cox15 (S23_32170).
- GTP => 7,8-Dihydroneopterin 3'-triphosphate. GTP + H2O <=> 7,8-Dihydroneopterin 3'-triphosphate + Formate (R00424, EC 3.5.4.16). Catalysed by GTP cyclohydrolase IA: S23_23240, folE.
- 7,8-Dihydroneopterin 3'-triphosphate => 6-Pyruvoyltetrahydropterin. 7,8-Dihydroneopterin 3'-triphosphate <=> 6-Pyruvoyltetrahydropterin + Triphosphate (R04286, EC 4.2.3.12). Catalysed by 6-pyruvoyltetrahydropterin/6-carboxytetrahydropterin synthase: S23_05460, S23_55050.
- 4-Methyl-5-(2-phosphooxyethyl)thiazole + 4-Amino-5-hydroxymethyl-2-methylpyrimidine diphosphate => Thiamin monophosphate. 4-Amino-5-hydroxymethyl-2-methylpyrimidine diphosphate + 4-Methyl-5-(2-phosphooxyethyl)thiazole <=> Diphosphate + Thiamin monophosphate (R03223, EC 2.5.1.3). Catalysed by thiamine-phosphate pyrophosphorylase: S23_10950, thiE.
- Menaquinone => Menaquinol. Menaquinone + H+ + NADH <=> Menaquinol + NAD+ (R02964, EC 1.6.5.2). Catalysed by NAD(P)H dehydrogenase (quinone): wrbA; NAD(P)H dehydrogenase (quinone): S23_14500.
- NAD+ => NADP+. ATP + NAD+ <=> ADP + NADP+ (R00104, EC 2.7.1.23). Catalysed by NAD+ kinase: S23_27350.
- Dihydrofolate <=> Folate. Dihydrofolate + NAD+ <=> Folate + NADH + H+ (R02235, EC 1.5.1.3). Catalysed by dihydrofolate reductase: S23_18280.
- Folate => Tetrahydrofolate. Tetrahydrofolate + 2 NAD+ <=> Folate + 2 NADH + 2 H+ (R00937, EC 1.5.1.3). Catalysed by dihydrofolate reductase: S23_18280.
- Tetrahydrofolate <=> THF-L-glutamate. ATP + Tetrahydrofolate + L-Glutamate <=> ADP + Orthophosphate + THF-L-glutamate (R00942, EC 6.3.2.17). Catalysed by dihydrofolate synthase / folylpolyglutamate synthase: folC.
- Folate => Tetrahydrofolate. Tetrahydrofolate + 2 NADP+ <=> Folate + 2 NADPH + 2 H+ (R00940, EC 1.5.1.3). Catalysed by dihydrofolate reductase: S23_18280.
- Dihydrofolate <=> Folate. Dihydrofolate + NADP+ <=> Folate + NADPH + H+ (R02236, EC 1.5.1.3). Catalysed by dihydrofolate reductase: S23_18280.
- UDP-glucuronate <=> UDP-D-galacturonate (R01385, EC 5.1.3.6). Catalysed by UDP-glucuronate 4-epimerase: lspL (S23_23350), lspL (S23_56420).
- Thiamine => 5-(2-Hydroxyethyl)-4-methylthiazole + 4-Amino-5-hydroxymethyl-2-methylpyrimidine. Thiamine + H2O <=> 4-Amino-5-hydroxymethyl-2-methylpyrimidine + 5-(2-Hydroxyethyl)-4-methylthiazole + H+ (R02133, EC 3.5.99.2). Catalysed by thiaminase (transcriptional activator TenA): S23_59930.
- 4-Amino-5-hydroxymethyl-2-methylpyrimidine => 4-Amino-2-methyl-5-(phosphooxymethyl)pyrimidine. ATP + 4-Amino-5-hydroxymethyl-2-methylpyrimidine <=> ADP + 4-Amino-2-methyl-5-(phosphooxymethyl)pyrimidine (R03471, EC 2.7.1.49). Catalysed by hydroxymethylpyrimidine/phosphomethylpyrimidine kinase: thiD.
- Enzyme N6-(dihydrolipoyl)lysine <=> Enzyme N6-(lipoyl)lysine. Enzyme N6-(dihydrolipoyl)lysine + NAD+ <=> Enzyme N6-(lipoyl)lysine + NADH + H+ (R07618, EC 1.8.1.4). Catalysed by dihydrolipoyl dehydrogenase: lpdA (S23_03930), S23_33900.
- Pyridoxal <=> Pyridoxal phosphate. ATP + Pyridoxal <=> ADP + Pyridoxal phosphate (R00174, EC 2.7.1.35). Catalysed by pyridoxine kinase: S23_40310.
- L-Methionine => S-Adenosyl-L-methionine. Orthophosphate + Diphosphate + S-Adenosyl-L-methionine <=> ATP + L-Methionine + H2O (R00177, EC 2.5.1.6). Catalysed by S-adenosylmethionine synthetase: metK (S23_22990).
- Nicotinamide => Nicotinate. Nicotinamide + H2O <=> Nicotinate + Ammonia (R01268, EC 3.5.1.19). Catalysed by nicotinamidase/pyrazinamidase: pncA (S23_35630).
- Nicotinate => Nicotinate D-ribonucleotide. Nicotinate D-ribonucleotide + Diphosphate + ADP + Orthophosphate <=> Nicotinate + 5-Phospho-alpha-D-ribose 1-diphosphate + ATP + H2O + H+ (R01724, EC 6.3.4.21). Catalysed by nicotinate phosphoribosyltransferase: pncB (S23_56990).
- Cob(I)alamin => Cobamide coenzyme. ATP + Cob(I)alamin <=> Triphosphate + Cobamide coenzyme (R01492, EC 2.5.1.17). Catalysed by cob(I)alamin adenosyltransferase: S23_64180; cob(I)alamin adenosyltransferase: cobO.
- Pyridoxine <=> Pyridoxine phosphate. ATP + Pyridoxine <=> ADP + Pyridoxine phosphate (R01909, EC 2.7.1.35). Catalysed by pyridoxine kinase: S23_40310.
- 3-(4-Hydroxyphenyl)pyruvate => Homogentisate. 3-(4-Hydroxyphenyl)pyruvate + Oxygen <=> Homogentisate + CO2 (R02521, EC 1.13.11.27). Catalysed by 4-hydroxyphenylpyruvate dioxygenase: S23_04970.
- L-Cysteine => [Enzyme]-S-sulfanylcysteine. [Enzyme]-cysteine + L-Cysteine <=> [Enzyme]-S-sulfanylcysteine + L-Alanine (R07460, EC 2.8.1.7). Catalysed by cysteine desulfurase: nifS (S23_39490), S23_46280.
- Reduced FMN => Dimethylbenzimidazole. Reduced FMN + Oxygen <=> Dimethylbenzimidazole + D-Erythrose 4-phosphate + H2O (R09083, EC 1.13.11.79). Catalysed by 5,6-dimethylbenzimidazole synthase: S23_47500.
- 7,8-Dihydrobiopterin => Tetrahydrobiopterin. Tetrahydrobiopterin + NADP+ <=> 7,8-Dihydrobiopterin + NADPH + H+ (R11765, EC 1.5.1.3). Catalysed by dihydrofolate reductase: S23_18280.
- THF-polyglutamate <=> THF-polyglutamate. ATP + THF-polyglutamate(n) + L-Glutamate <=> ADP + Orthophosphate + THF-polyglutamate(n+1) (R04241, EC 6.3.2.17). Catalysed by dihydrofolate synthase / folylpolyglutamate synthase: folC.

## Modules complete in this genome
- Tetrahydrofolate biosynthesis, GTP => THF (M00126)
- Adenine ribonucleotide biosynthesis, IMP => ADP,ATP (M00049)
- Pyrimidine ribonucleotide biosynthesis, UMP => UDP/UTP,CDP/CTP (M00052)
- NAD biosynthesis, aspartate => quinolinate => NAD (M00115)
- Glutathione biosynthesis, glutamate => glutathione (M00118)
- Coenzyme A biosynthesis, pantothenate => CoA (M00120)
- Cobalamin biosynthesis, cobyrinate a,c-diamide => cobalamin (M00122)
- Lipoic acid biosynthesis, plants and bacteria, octanoyl-ACP => dihydrolipoyl-E2/H (M00881)
- Molybdenum cofactor biosynthesis, GTP => molybdenum cofactor (M00880)
- Cobalamin biosynthesis, aerobic, uroporphyrinogen III => precorrin 2 => cobyrinate a,c-diamide (M00925)
